One subsystem of Allomuricauda_algicola (AuReMe/HoloInteract), a genome-scale metabolic model of Flagellimonas algicola: 4 reactions and 3 genes.

1. dihydroneopterin aldolase
   D-erythro-7,8-dihydroneopterin → glycolaldehyde + 6-(hydroxymethyl)-7,8-dihydropterin  (cytosol)
   Genes: FGG15_RS12930

2. 2-amino-4-hydroxy-6- hydroxymethyldihydropteridine diphosphokinase
   6-(hydroxymethyl)-7,8-dihydropterin + ATP → H+ + (7,8-dihydropterin-6-yl)methyl diphosphate + AMP  (cytosol)
   Genes: FGG15_RS17640

3. 7,8-dihydro-D-neopterin 2',3'-cyclic phosphate phosphodiesterase
   7,8-dihydroneopterin 2',3'-cyclic phosphate + H2O → H+ + 7,8-dihydroneopterin 3'-phosphate  (cytosol)
   Genes: FGG15_RS15165

4. polyprenol phosphomannose-dependent alpha 1,6 mannosyltransferase MptB
   7,8-dihydroneopterin 2',3'-cyclic phosphate + H2O → H+ + 7,8-dihydroneopterin 2'-phosphate  (cytosol)
   Genes: FGG15_RS15165

Genes: FGG15_RS12930, FGG15_RS17640, FGG15_RS15165

Subsystem: 6-hydroxymethyl-dihydropterin diphosphate biosynthesis II (Methanocaldococcus)